Lysine metabolism in Streptococcus oralis Uo5
Subsystem of AGORA 1.03 Streptococcus oralis Uo5, a genome-scale metabolic model of Streptococcus oralis Uo5. It holds 9 reactions and 5 genes.

1. Lysine biosynthesis AAA pathway 2/AcetylCoA to Lysine
   N2-Acetyl-L-aminoadipyl-delta-phosphate + Nicotinamide adenine dinucleotide phosphate - reduced -> N2-Acetyl-L-aminoadipate semialdehyde + Nicotinamide adenine dinucleotide phosphate + hydrogenphosphate  (cytosol)
   Genes: g.3717.peg.1395

2. N-acetyl-L,L-diaminopimelate deacetylase irreversible
   Water + N6-Acetyl-LL-2,6-diaminoheptanedioate -> LL-2,6-Diaminoheptanedioate + acetate  (cytosol)
   Genes: g.3717.peg.537

3. diaminopimelate epimerase, EC 5.1.1.7
   LL-2,6-Diaminoheptanedioate <-> meso-2,6-Diaminoheptanedioate  (cytosol)

4. diaminopimelate decarboxylase, EC 4.1.1.20
   meso-2,6-Diaminoheptanedioate + proton -> carbon dioxide + L-lysinium(1+)  (cytosol)
   Genes: g.3717.peg.496

5. lysine decarboxylase, EC 4.1.1.18
   proton + L-lysinium(1+) -> 1,5-Diaminopentane + carbon dioxide  (cytosol)
   Genes: g.3717.peg.1111

6. Dihydrodipicolinate reductase (NADPH), reversible
   2,3-Dihydrodipicolinate + proton + Nicotinamide adenine dinucleotide phosphate - reduced <-> Nicotinamide adenine dinucleotide phosphate + 2,3,4,5-Tetrahydrodipicolinate  (cytosol)

7. L,L-diaminopimelate aminotransferase (irreversible)
   L-glutamate(1-) + Water + proton + 2,3,4,5-Tetrahydrodipicolinate -> LL-2,6-Diaminoheptanedioate + 2-Oxoglutarate  (cytosol)

8. Acetyl-L,L-diaminopimelate aminotransferase
   2-Oxoglutarate + N6-Acetyl-LL-2,6-diaminoheptanedioate <-> N Acetyl L 2 amino 6 oxopimelate + L-glutamate(1-)  (cytosol)
   Genes: g.3717.peg.1789

9. L-2-Amino-6-oxopimelate conversion to 2,3,4,5-Tetrahydrodipicolinate (spontaneous)
   L-2-Amino-6-oxopimelate -> Water + proton + 2,3,4,5-Tetrahydrodipicolinate  (cytosol)
   Genes: unknown gene

Genes: g.3717.peg.1395, g.3717.peg.1789, g.3717.peg.537, g.3717.peg.496, g.3717.peg.1111